# Microbial metabolism in diverse environments - Jatropha curcas (Barbados nut) (part 1 of 2)
KEGG pathway jcu01120
Organism: Jatropha curcas (Barbados nut) (Eukaryotes > Plants > Eudicots > Spurge family)
Genes are placed on KEGG's reference pathway by orthology. The organism may not use every step.
Class: Pathway map

Reductive pentose phosphate cycle (Calvin cycle) (module M00165, complete in this genome)
1. CO2 + D-Ribulose 1,5-bisphosphate <=> 3-Phospho-D-glycerate. D-Ribulose 1,5-bisphosphate + CO2 + H2O <=> 2 3-Phospho-D-glycerate (R00024, EC 4.1.1.39). Catalysed by ribulose-bisphosphate carboxylase large chain: 119369516, 119369545, 119369688, 119370675, rbcL (7564870); ribulose-bisphosphate carboxylase small chain: 105635578, 105642030, 105650677.
2. 3-Phospho-D-glycerate <=> 3-Phospho-D-glyceroyl phosphate. ATP + 3-Phospho-D-glycerate <=> ADP + 3-Phospho-D-glyceroyl phosphate (R01512, EC 2.7.2.3). Catalysed by phosphoglycerate kinase: 105646161, 105646162.
3. 3-Phospho-D-glyceroyl phosphate <=> D-Glyceraldehyde 3-phosphate. D-Glyceraldehyde 3-phosphate + Orthophosphate + NAD+ <=> 3-Phospho-D-glyceroyl phosphate + NADH + H+ (R01061, EC 1.2.1.12). Catalysed by glyceraldehyde 3-phosphate dehydrogenase (phosphorylating): 105633183, 105640236, 105644775, 105646156. Alternatively: D-Glyceraldehyde 3-phosphate + Orthophosphate + NADP+ <=> 3-Phospho-D-glyceroyl phosphate + NADPH + H+ (R01063, EC 1.2.1.13). Catalysed by glyceraldehyde-3-phosphate dehydrogenase (NADP+) (phosphorylating): GAPA-2 (105630249), GAPB (105635196).
4. D-Glyceraldehyde 3-phosphate <=> Glycerone phosphate (R01015, EC 5.3.1.1). Catalysed by triosephosphate isomerase (TIM): 105637153, TIM (105643783), TPI (105647635).
5. D-Glyceraldehyde 3-phosphate + Glycerone phosphate <=> D-Fructose 1,6-bisphosphate. D-Fructose 1,6-bisphosphate <=> Glycerone phosphate + D-Glyceraldehyde 3-phosphate (R01068, EC 4.1.2.13). Catalysed by fructose-bisphosphate aldolase, class I: 105629454, PDE345 (105636913), 105637370, 105639139, FBA1 (105643837).
6. D-Fructose 1,6-bisphosphate <=> D-Fructose 6-phosphate. D-Fructose 1,6-bisphosphate + H2O <=> D-Fructose 6-phosphate + Orthophosphate (R00762, EC 3.1.3.11). Catalysed by fructose-1,6-bisphosphatase I: FBP (105629115), 105641442, HCEF1 (105646664).
7. D-Fructose 6-phosphate + D-Glyceraldehyde 3-phosphate <=> D-Erythrose 4-phosphate + D-Xylulose 5-phosphate (R01067, EC 2.2.1.1). Catalysed by transketolase: 105643137.
8. D-Erythrose 4-phosphate + Glycerone phosphate <=> Sedoheptulose 1,7-bisphosphate. Sedoheptulose 1,7-bisphosphate <=> Glycerone phosphate + D-Erythrose 4-phosphate (R01829, EC 4.1.2.13). Catalysed by fructose-bisphosphate aldolase, class I: 105629454, PDE345, 105637370, 105639139, FBA1.
9. From the product of step 7: D-Erythrose 4-phosphate + D-Fructose 6-phosphate <=> Sedoheptulose 7-phosphate + D-Glyceraldehyde 3-phosphate. Sedoheptulose 7-phosphate + D-Glyceraldehyde 3-phosphate <=> D-Erythrose 4-phosphate + D-Fructose 6-phosphate (R08575, EC 2.2.1.2). Catalysed by transaldolase: 105645988, TRA2 (105647294).
10. From the product of step 8: Sedoheptulose 1,7-bisphosphate <=> Sedoheptulose 7-phosphate. Sedoheptulose 1,7-bisphosphate + H2O <=> Sedoheptulose 7-phosphate + Orthophosphate (R01845, EC 3.1.3.37). Catalysed by sedoheptulose-bisphosphatase: SBPASE (105646676).
11. Sedoheptulose 7-phosphate + D-Glyceraldehyde 3-phosphate <=> D-Ribose 5-phosphate + D-Xylulose 5-phosphate (R01641, EC 2.2.1.1). Catalysed by transketolase: 105643137.
12. D-Ribose 5-phosphate <=> D-Ribulose 5-phosphate (R01056, EC 5.3.1.6). Catalysed by ribose 5-phosphate isomerase A: 105636799, 105636891, 105637196, EMB3119 (105647678).
13. From the product of step 11: D-Xylulose 5-phosphate <=> D-Ribulose 5-phosphate. D-Ribulose 5-phosphate <=> D-Xylulose 5-phosphate (R01529, EC 5.1.3.1). Catalysed by ribulose-phosphate 3-epimerase: 105632774.
14. D-Ribulose 5-phosphate <=> D-Ribulose 1,5-bisphosphate. ATP + D-Ribulose 5-phosphate <=> ADP + D-Ribulose 1,5-bisphosphate (R01523, EC 2.7.1.19). Catalysed by phosphoribulokinase: PRK (105631767).

Pentose phosphate pathway (Pentose phosphate cycle) (module M00004, complete in this genome)
1. beta-D-Glucose 6-phosphate <=> D-Glucono-1,5-lactone 6-phosphate. beta-D-Glucose 6-phosphate + NADP+ <=> D-Glucono-1,5-lactone 6-phosphate + NADPH + H+ (R02736, EC 1.1.1.363, 1.1.1.49). Catalysed by glucose-6-phosphate 1-dehydrogenase: 105633211, 105641505, G6PD2 (105644847), G6PD4 (105647394). Alternatively: beta-D-Glucose 6-phosphate + NAD+ <=> D-Glucono-1,5-lactone 6-phosphate + NADH + H+ (R10907, EC 1.1.1.363). Catalysed by glucose-6-phosphate 1-dehydrogenase: 105633211, 105641505, G6PD2, G6PD4.
2. D-Glucono-1,5-lactone 6-phosphate <=> 6-Phospho-D-gluconate. D-Glucono-1,5-lactone 6-phosphate + H2O <=> 6-Phospho-D-gluconate (R02035, EC 3.1.1.31). Catalysed by 6-phosphogluconolactonase: PGL1 (105630564), 105639027.
3. 6-Phospho-D-gluconate <=> D-Ribulose 5-phosphate. 6-Phospho-D-gluconate + NADP+ <=> D-Ribulose 5-phosphate + CO2 + NADPH + H+ (R01528, EC 1.1.1.44). Catalysed by 6-phosphogluconate dehydrogenase: 105640712, 105645719, 105646763. Alternatively: 6-Phospho-D-gluconate + NAD+ <=> D-Ribulose 5-phosphate + CO2 + NADH + H+ (R10221, EC 1.1.1.343). Catalysed by 6-phosphogluconate dehydrogenase: 105640712, 105645719, 105646763.
4. D-Ribulose 5-phosphate <=> D-Xylulose 5-phosphate. Reaction R01529 (105632774), as in step 13 of module M00165.
5. From the product of step 3: D-Ribulose 5-phosphate <=> D-Ribose 5-phosphate. Reaction R01056 (105636799, 105636891, 105637196, EMB3119), as in step 12 of module M00165.
6. D-Ribose 5-phosphate + D-Xylulose 5-phosphate <=> Sedoheptulose 7-phosphate + D-Glyceraldehyde 3-phosphate. Reaction R01641 (105643137), as in step 11 of module M00165.
7. Sedoheptulose 7-phosphate + D-Glyceraldehyde 3-phosphate <=> D-Erythrose 4-phosphate + D-Fructose 6-phosphate. Reaction R08575 (105645988, TRA2), as in step 9 of module M00165.
8. D-Erythrose 4-phosphate + D-Xylulose 5-phosphate <=> D-Fructose 6-phosphate + D-Glyceraldehyde 3-phosphate. Reaction R01067 (105643137), as in step 7 of module M00165.
9. D-Fructose 6-phosphate <=> alpha-D-Glucose 6-phosphate. alpha-D-Glucose 6-phosphate <=> D-Fructose 6-phosphate (R13199, EC 5.3.1.9). Catalysed by glucose-6-phosphate isomerase: PGI1 (105630687), 105633777.
10. alpha-D-Glucose 6-phosphate <=> beta-D-Glucose 6-phosphate (R02739, EC 5.1.3.15, 5.3.1.9). Catalysed by glucose-6-phosphate 1-epimerase: 105630269, 105632386, 105633864, 105636476, 105640064, 105642893, 105645714; glucose-6-phosphate isomerase: PGI1, 105633777.

C4-dicarboxylic acid cycle, NAD - malic enzyme type (module M00171, complete in this genome)
1. Phosphoenolpyruvate <=> Oxaloacetate. Orthophosphate + Oxaloacetate <=> H2O + Phosphoenolpyruvate + CO2 (R00345, EC 4.1.1.31). Catalysed by phosphoenolpyruvate carboxylase: 105635703, 105639215, PPC4 (105641960).
2. Oxaloacetate <=> L-Aspartate. L-Aspartate + 2-Oxoglutarate <=> Oxaloacetate + L-Glutamate (R00355, EC 2.6.1.1). Catalysed by aspartate aminotransferase, cytoplasmic: 105637736; aspartate aminotransferase, mitochondrial: ASP1 (105646860), 105648054.
3. L-Aspartate <=> Oxaloacetate. Reaction R00355 (105637736, ASP1, 105648054), as in step 2 of module M00171.
4. Oxaloacetate <=> (S)-Malate. (S)-Malate + NAD+ <=> Oxaloacetate + NADH + H+ (R00342, EC 1.1.1.37). Catalysed by malate dehydrogenase: 105632136, 105643184; malate dehydrogenase: PMDH2 (105635993), 105639192, PMDH1 (105639910), MDH (105640544).
5. (S)-Malate <=> Pyruvate. (S)-Malate + NAD+ <=> Pyruvate + CO2 + NADH + H+ (R00214, EC 1.1.1.39). Catalysed by malate dehydrogenase (decarboxylating): NAD-ME2 (105643023), NAD-ME1 (105643271).
6. Pyruvate <=> L-Alanine. L-Alanine + 2-Oxoglutarate <=> Pyruvate + L-Glutamate (R00258, EC 2.6.1.2). Catalysed by glutamate--glyoxylate aminotransferase: AOAT2 (105644652).
7. L-Alanine <=> Pyruvate. Reaction R00258 (AOAT2), as in step 6 of module M00171.
8. Pyruvate <=> Phosphoenolpyruvate. ATP + Pyruvate + Orthophosphate <=> AMP + Phosphoenolpyruvate + Diphosphate (R00206, EC 2.7.9.1). Catalysed by pyruvate, orthophosphate dikinase: PPDK (105631868).

C4-dicarboxylic acid cycle, NADP - malic enzyme type (module M00172, complete in this genome)
1. Phosphoenolpyruvate <=> Oxaloacetate. Reaction R00345 (105635703, 105639215, PPC4), as in step 1 of module M00171.
2. Oxaloacetate <=> (S)-Malate. (S)-Malate + NADP+ <=> Oxaloacetate + NADPH + H+ (R00343, EC 1.1.1.82). Catalysed by malate dehydrogenase (NADP+): 105648670.
3. (S)-Malate <=> Pyruvate + CO2. (S)-Malate + NADP+ <=> Pyruvate + CO2 + NADPH + H+ (R00216, EC 1.1.1.40). Catalysed by malate dehydrogenase (oxaloacetate-decarboxylating)(NADP+): NADP-ME4 (105631544), 105637856, 105638224.
4. Pyruvate <=> Phosphoenolpyruvate. Reaction R00206 (PPDK), as in step 8 of module M00171.

Assimilatory nitrate reduction, nitrate => ammonia (module M00531, complete in this genome)
1. Nitrate <=> Nitrite. Nitrite + NAD+ + H2O <=> Nitrate + NADH + H+ (R00794, EC 1.7.1.1, 1.7.1.2). Catalysed by nitrate reductase (NAD(P)H): 105638879. Alternatively: Nitrite + NADP+ + H2O <=> Nitrate + NADPH + H+ (R00796, EC 1.7.1.2, 1.7.1.3). Catalysed by nitrate reductase (NAD(P)H): 105638879.
2. Nitrite <=> Ammonia. Ammonia + 2 H2O + 6 Oxidized ferredoxin <=> Nitrite + 6 Reduced ferredoxin + 6 H+ (R00790, EC 1.7.7.1). Catalysed by ferredoxin-nitrite reductase: NIR1 (105629830).

Further reactions
- Acetyl-CoA <=> Malonyl-CoA. ATP + Acetyl-CoA + HCO3- <=> ADP + Orthophosphate + Malonyl-CoA (R00742, EC 6.4.1.2). Catalysed by acetyl-CoA carboxylase, biotin carboxylase subunit: CAC2 (105643965); acetyl-CoA carboxylase carboxyl transferase subunit alpha: 105643014, CAC3 (105646643); acetyl-CoA carboxylase carboxyl transferase subunit beta: accD (7564871); acetyl-CoA carboxylase biotin carboxyl carrier protein: BCCP2 (105644147), CAC1 (105644890); acetyl-CoA carboxylase / biotin carboxylase 1: 105638840.
- 3-Hydroxypropionyl-CoA <=> Propenoyl-CoA. 3-Hydroxypropionyl-CoA <=> Propenoyl-CoA + H2O (R03045, EC 4.2.1.17). Catalysed by enoyl-CoA hydratase: 105636694, ECHIA (105643530).
- Succinate <=> Fumarate. Quinone + Succinate <=> Hydroquinone + Fumarate (R02164, EC 1.3.5.1). Catalysed by succinate dehydrogenase (ubiquinone) iron-sulfur subunit: SDH2-2 (105633399).
- Fumarate <=> (S)-Malate. (S)-Malate <=> Fumarate + H2O (R01082, EC 4.2.1.2). Catalysed by fumarate hydratase, class II: FUM1 (105642570).
- Succinate semialdehyde <=> 4-Hydroxybutanoic acid. 4-Hydroxybutanoic acid + NADP+ <=> Succinate semialdehyde + H+ + NADPH (R09281, EC 1.1.1.-). Catalysed by glyoxylate/succinic semialdehyde reductase: GLYR2 (105631446), 105643580.
- Crotonoyl-CoA <=> (S)-3-Hydroxybutanoyl-CoA. (S)-3-Hydroxybutanoyl-CoA <=> Crotonoyl-CoA + H2O (R03026, EC 4.2.1.17). Catalysed by enoyl-CoA hydratase: 105636694, ECHIA.
- Acetoacetyl-CoA <=> Acetyl-CoA. 2 Acetyl-CoA <=> CoA + Acetoacetyl-CoA (R00238, EC 2.3.1.9). Catalysed by acetyl-CoA C-acetyltransferase: AACT1 (105636201).
- 2-Oxoglutarate <=> Isocitrate. Isocitrate + NADP+ <=> 2-Oxoglutarate + CO2 + NADPH + H+ (R00267, EC 1.1.1.42). Catalysed by isocitrate dehydrogenase: 105632404, CICDH (105636154), 105641272.
- Isocitrate <=> cis-Aconitate. Isocitrate <=> cis-Aconitate + H2O (R01900, EC 4.2.1.3). Catalysed by aconitate hydratase: 105632965, ACO1 (105647082), 105648160.
- cis-Aconitate <=> Citrate. Citrate <=> cis-Aconitate + H2O (R01325, EC 4.2.1.3). Catalysed by aconitate hydratase: 105632965, ACO1, 105648160.
- Citrate <=> Acetyl-CoA. ATP + Citrate + CoA <=> ADP + Orthophosphate + Acetyl-CoA + Oxaloacetate (R00352, EC 2.3.3.8). Catalysed by ATP citrate (pro-S)-lyase: 105643536, 105644626, ACLA-3 (105647387).
- Oxaloacetate + Acetyl-CoA <=> Citrate. Citrate + CoA <=> Acetyl-CoA + H2O + Oxaloacetate (R00351, EC 2.3.3.1). Catalysed by citrate synthase: CSY3 (105644297), ATCS (105650329).
- Isocitrate <=> Oxalosuccinate. Isocitrate + NADP+ <=> Oxalosuccinate + NADPH + H+ (R01899, EC 1.1.1.42). Catalysed by isocitrate dehydrogenase: 105632404, CICDH, 105641272.
- Oxalosuccinate <=> 2-Oxoglutarate. Oxalosuccinate <=> 2-Oxoglutarate + CO2 (R00268, EC 1.1.1.42). Catalysed by isocitrate dehydrogenase: 105632404, CICDH, 105641272.
- 2-Oxoglutarate <=> L-Glutamate. L-Glutamate + NADP+ + H2O <=> 2-Oxoglutarate + Ammonia + NADPH + H+ (R00248, EC 1.4.1.3, 1.4.1.4). Catalysed by glutamate dehydrogenase (NAD(P)+): 105632353, GDH1 (105632630), 105648884; glutamate dehydrogenase (NADP+): 105631496.
- Glycine <=> L-Serine. 5,10-Methylenetetrahydrofolate + Glycine + H2O <=> Tetrahydrofolate + L-Serine (R00945, EC 2.1.2.1). Catalysed by glycine hydroxymethyltransferase: 105630748, SHM4 (105633138), 105633344, SHM3 (105638171), SHM7 (105638864), SHM1 (105639938).
- L-Serine <=> Hydroxypyruvate. L-Serine + Glyoxylate <=> Hydroxypyruvate + Glycine (R00588, EC 2.6.1.45). Catalysed by alanine-glyoxylate transaminase / serine-glyoxylate transaminase / serine-pyruvate transaminase: AGT (105635948).
- Hydroxypyruvate <=> D-Glycerate. D-Glycerate + NAD+ <=> Hydroxypyruvate + NADH + H+ (R01388, EC 1.1.1.29, 1.1.1.81). Catalysed by glycerate dehydrogenase: HPR (105638711); glyoxylate/hydroxypyruvate reductase: 105643081, 105643083, 105645910, 110008591.
- 2-Phospho-D-glycerate <=> Phosphoenolpyruvate. 2-Phospho-D-glycerate <=> Phosphoenolpyruvate + H2O (R00658, EC 4.2.1.11). Catalysed by enolase 1/2/3: ENOC (105631045), 105648575, 105648577, ENO1 (105650621).
- 5-Carboxy-2-pentenoyl-CoA <=> (3S)-3-Hydroxyadipyl-CoA. 5-Carboxy-2-pentenoyl-CoA + H2O <=> (3S)-3-Hydroxyadipyl-CoA (R06942, EC 4.2.1.17). Catalysed by enoyl-CoA hydratase: 105636694, ECHIA.
- (3S)-3-Hydroxyadipyl-CoA <=> 3-Oxoadipyl-CoA. (3S)-3-Hydroxyadipyl-CoA + NAD+ <=> 3-Oxoadipyl-CoA + NADH + H+ (R06941, EC 1.1.1.157). Catalysed by 3-hydroxybutyryl-CoA dehydrogenase: 105637637.
- Acetate <=> Acetyl-CoA. ATP + Acetate + CoA <=> AMP + Diphosphate + Acetyl-CoA (R00235, EC 6.2.1.1). Catalysed by acetyl-CoA synthetase: ACS (105630254); acetate/butyrate---CoA ligase: 105643512, AAE7 (105643513).
- Formate + Tetrahydrofolate <=> 10-Formyltetrahydrofolate. Tetrahydrofolate + Formate + ATP <=> ADP + Orthophosphate + 10-Formyltetrahydrofolate (R00943, EC 6.3.4.3). Catalysed by formate--tetrahydrofolate ligase: THFS (105650953).
- 5,10-Methylenetetrahydrofolate <=> 5-Methyltetrahydrofolate. 5-Methyltetrahydrofolate + NAD+ <=> 5,10-Methylenetetrahydrofolate + NADH + H+ (R07168, EC 1.5.1.54). Catalysed by methylenetetrahydrofolate reductase (NADH): 105641861.
- (2R)-3-Sulfolactate <=> 3-Sulfopyruvate. (2R)-3-Sulfolactate + NAD+ <=> 3-Sulfopyruvate + NADH + H+ (R07136, EC 1.1.1.37). Catalysed by malate dehydrogenase: 105632136, 105643184; malate dehydrogenase: PMDH2, 105639192, PMDH1, MDH.
- L-Aspartate <=> 4-Phospho-L-aspartate. ATP + L-Aspartate <=> ADP + 4-Phospho-L-aspartate (R00480, EC 2.7.2.4). Catalysed by aspartate kinase: CARAB-AK-LYS (105630203); bifunctional aspartokinase / homoserine dehydrogenase 1: 105637935, 105646399.
- 4-Phospho-L-aspartate <=> L-Aspartate 4-semialdehyde. L-Aspartate 4-semialdehyde + Orthophosphate + NADP+ <=> 4-Phospho-L-aspartate + NADPH + H+ (R02291, EC 1.2.1.11). Catalysed by aspartate-semialdehyde dehydrogenase: 105634132.
- 3-Oxopropanoate <=> Acetyl-CoA. 3-Oxopropanoate + CoA + NAD+ <=> Acetyl-CoA + CO2 + NADH + H+ (R00705, EC 1.2.1.18, 1.2.1.27). Catalysed by malonate-semialdehyde dehydrogenase (acetylating) / methylmalonate-semialdehyde dehydrogenase: 105636026, ALDH6B2 (105636028), 105641714.
- 3-Oxopropanoate <=> Acetyl-CoA. 3-Oxopropanoate + CoA + NADP+ <=> Acetyl-CoA + CO2 + NADPH + H+ (R00706, EC 1.2.1.18). Catalysed by malonate-semialdehyde dehydrogenase (acetylating) / methylmalonate-semialdehyde dehydrogenase: 105636026, ALDH6B2, 105641714.
- D-Fructose 6-phosphate <=> D-Fructose 1,6-bisphosphate. ATP + D-Fructose 6-phosphate <=> ADP + D-Fructose 1,6-bisphosphate (R00756, EC 2.7.1.11). Catalysed by 6-phosphofructokinase 1: 105631524, PFK2 (105636232), 105637812, PFK6 (105638195), PFK5 (105641667), PFK4 (105648651).
- Oxaloacetate <=> Phosphoenolpyruvate. ATP + Oxaloacetate <=> ADP + Phosphoenolpyruvate + CO2 (R00341, EC 4.1.1.49). Catalysed by phosphoenolpyruvate carboxykinase (ATP): 105630760, PCK2 (105639922).
- Sulfate <=> Adenylyl sulfate. ATP + Sulfate <=> Diphosphate + Adenylyl sulfate (R00529, EC 2.7.7.4). Catalysed by 3'-phosphoadenosine 5'-phosphosulfate synthase: APS1 (105632055), 105635362.
- Adenylyl sulfate <=> 3'-Phosphoadenylyl sulfate. ATP + Adenylyl sulfate <=> ADP + 3'-Phosphoadenylyl sulfate (R00509, EC 2.7.1.25). Catalysed by adenylylsulfate kinase: APK3 (105632626), APK4 (105639849); 3'-phosphoadenosine 5'-phosphosulfate synthase: APS1, 105635362.
- Acetaldehyde <=> Acetate. Acetaldehyde + NAD+ + H2O <=> Acetate + NADH + H+ (R00710, EC 1.2.1.3). Catalysed by aldehyde dehydrogenase (NAD+): ALDH3H1 (105638984), ALDH3F1 (105639063), 105640404, 105644569, 105648270; aldehyde dehydrogenase family 7 member A1: ALDH7B4 (105631377).
- Glycolate <=> Glyoxylate. Glycolate + NADP+ <=> Glyoxylate + NADPH + H+ (R00465, EC 1.1.1.79). Catalysed by glyoxylate/hydroxypyruvate reductase: 105643081, 105643083, 105645910, 110008591; glyoxylate/succinic semialdehyde reductase: GLYR2, 105643580.
- Glycolate <=> Glyoxylate. Glycolate + Oxygen <=> Glyoxylate + Hydrogen peroxide (R00475, EC 1.1.3.15). Catalysed by (S)-2-hydroxy-acid oxidase: 105631361, 105631362, GOX3 (105634006).
- Glycolate <=> Glyoxylate. Glycolate + NAD+ <=> Glyoxylate + NADH + H+ (R00717, EC 1.1.1.29). Catalysed by glycerate dehydrogenase: HPR.
- 3-Hydroxypropanoate <=> 3-Oxopropanoate. 3-Hydroxypropanoate + NAD+ <=> 3-Oxopropanoate + NADH + H+ (R01608, EC 1.1.1.59). Catalysed by 3-hydroxyisobutyrate/3-hydroxypropionate dehydrogenase: 105636845.
- Succinate <=> Succinyl-CoA. ITP + Succinate + CoA <=> IDP + Orthophosphate + Succinyl-CoA (R00727, EC 6.2.1.4). Catalysed by succinyl-CoA synthetase alpha subunit: 105639815, 105639825; succinyl-CoA synthetase beta subunit: 105644505.
- Fumarate + Acetoacetate <=> 4-Fumarylacetoacetate. Acetoacetate + Fumarate <=> 4-Fumarylacetoacetate + H2O (R01364, EC 3.7.1.2). Catalysed by fumarylacetoacetase: 105634439.
- (S)-Malate <=> Glyoxylate. (S)-Malate + CoA <=> Acetyl-CoA + H2O + Glyoxylate (R00472, EC 2.3.3.9). Catalysed by malate synthase: MLS (105640231).
- Pyruvate <=> Phosphoenolpyruvate. ATP + Pyruvate <=> ADP + Phosphoenolpyruvate (R00200, EC 2.7.1.40). Catalysed by pyruvate kinase: 105631147, PKP-ALPHA (105632065), PKP3 (105632721), 105642341, 105645098, 105648344, 105648366, PKP-BETA1 (105648386), 105649624, 105650407, 105650828, 105650829.
- Pyruvate <=> Acetyl-CoA. Pyruvate + CoA + NAD+ <=> Acetyl-CoA + CO2 + NADH + H+ (R00209, EC 1.2.1.104). Catalysed by pyruvate dehydrogenase E1 component subunit alpha: 105642773, 105649820; pyruvate dehydrogenase E1 component subunit beta: 105634002, 105647330, MAB1 (105648748); dihydrolipoyl dehydrogenase: 105643517, 105643594; pyruvate dehydrogenase E2 component (dihydrolipoyllysine-residue acetyltransferase): 105629946, 105631428, LTA2 (105642014), LTA3 (105648410).
- (S)-3-Hydroxybutanoyl-CoA <=> Acetoacetyl-CoA. (S)-3-Hydroxybutanoyl-CoA + NADP+ <=> Acetoacetyl-CoA + NADPH + H+ (R01976, EC 1.1.1.157). Catalysed by 3-hydroxybutyryl-CoA dehydrogenase: 105637637.
- L-Glutamate <=> L-Glutamine. 2 L-Glutamate + NAD+ <=> L-Glutamine + 2-Oxoglutarate + NADH + H+ (R00093, EC 1.4.1.14). Catalysed by glutamate synthase (NADH): GLT1 (105648339).
- L-Glutamate <=> 2-Oxoglutarate. L-Glutamate + NAD+ + H2O <=> 2-Oxoglutarate + Ammonia + NADH + H+ (R00243, EC 1.4.1.3). Catalysed by glutamate dehydrogenase (NAD(P)+): 105632353, GDH1, 105648884.
- 2-Oxoglutarate <=> Succinyl-CoA. 2-Oxoglutarate + CoA + NAD+ <=> Succinyl-CoA + CO2 + NADH + H+ (R08549, EC 1.2.1.105). Catalysed by 2-oxoglutarate dehydrogenase E1 component: 105637265, 105641575; dihydrolipoyl dehydrogenase: 105643517, 105643594; 2-oxoglutarate dehydrogenase E2 component (dihydrolipoamide succinyltransferase): 105632984.
- L-Glutamate <=> 4-Aminobutanoate. L-Glutamate <=> 4-Aminobutanoate + CO2 (R00261, EC 4.1.1.15). Catalysed by glutamate decarboxylase: 105634194, 105636156, 105636158, 105636386.
